KBase model GCF_000730245.1: Thiamine metabolism
Organism: endosymbiont of Acanthamoeba sp. UWC8
4 reactions and 1 gene.
The model file names no subsystems; reactions are grouped by the subsystem or pathway that their identifiers have in BiGG, VMH, KEGG or MetaCyc, so a group may be only a fragment of its pathway.

- Pyruvate + H+ + Glyceraldehyde3-phosphate → CO2 + 1-deoxy-D-xylulose5-phosphate in the cytosol. 1-Deoxy-D-xylulose-5-phosphate pyruvate-lyase (carboxylating) (EC 2.2.1.7), encoded by I862_RS00915.
- ATP + H+ + 4-Amino-5-phosphomethyl-2-methylpyrimidine → ADP + 4-Amino-2-methyl-5-diphosphomethylpyrimidine in the cytosol. ATP:4-amino-2-methyl-5-phosphomethylpyrimidine phosphotransferase (EC 2.7.4.7), no gene assigned.
- 4-Methyl-5--2-phosphoethyl-thiazole + 4-Amino-2-methyl-5-diphosphomethylpyrimidine → PPi + Thiamine phosphate in the cytosol. 2-methyl-4-amino-5-hydroxymethylpyrimidine-diphosphate:4-methyl-5-(2-phosphoethyl)-thiazole 2-methyl-4-aminopyridine-5-methenyltransferase (EC 2.5.1.3), no gene assigned.
- ATP + H+ + Thiamine phosphate → ADP + TPP in the cytosol. ATP:thiamin-phosphate phosphotransferase (EC 2.7.4.16), no gene assigned.